One subsystem of model_Cauris2020 (icakin/Candidas), a genome-scale metabolic model of an organism or community that the file does not name: 55 reactions and 33 genes.

1. Homoisocitrate <=> (Z)-But-1-ene-1,2,4-tricarboxylate + H2O, EC 4.2.1.114, 4.2.1.36
   C05662_Homoisocitrate ⇌ C04002_(Z)-But-1-ene-1,2,4-tricarboxylate + C00001  (cytoplasmic)
   Genes: XP_025338259.1

2. (2R,3S)-3-Isopropylmalate <=> 2-Isopropylmaleate + H2O, EC 4.2.1.33
   C04411_(2R,3S)-3-Isopropylmalate ⇌ C02631_2-Isopropylmaleate + C00001  (cytoplasmic)
   Genes: XP_025335797.1

3. alpha-Isopropylmalate <=> 2-Isopropylmaleate + H2O, EC 4.2.1.33
   C02504_alpha-Isopropylmalate ⇌ C02631_2-Isopropylmaleate + C00001  (cytoplasmic)
   Genes: XP_025335797.1

4. (R)-2-Hydroxybutane-1,2,4-tricarboxylate + CoA => Acetyl-CoA + H2O + 2-Oxoglutarate
   C00024_Acetyl-CoA + C00026_2-Oxoglutarate + C00001 → C00010_CoA + C01251_(R)-2-Hydroxybutane-1,2,4-tricarboxylate  (cytoplasmic)
   Genes: XP_025334802.1 or XP_025335660.1

5. (R)-2-Hydroxybutane-1,2,4-tricarboxylate <=> (Z)-But-1-ene-1,2,4-tricarboxylate + H2O, EC 4.2.1.114
   C01251_(R)-2-Hydroxybutane-1,2,4-tricarboxylate ⇌ C04002_(Z)-But-1-ene-1,2,4-tricarboxylate + C00001  (cytoplasmic)
   Genes: XP_025338209.1

6. Citrate <=> H2O + cis-Aconitate, EC 4.2.1.3
   C00158_Citrate ⇌ C00417_cis-Aconitate + C00001  (cytoplasmic)
   Genes: XP_025336561.1 or XP_025338209.1 or XP_025338697.1

7. Isocitrate <=> H2O + cis-Aconitate, EC 2.7.1.53
   C00311_Isocitrate ⇌ C00417_cis-Aconitate + C00001  (cytoplasmic)
   Genes: XP_025335695.1

8. H2O + Acetyl-CoA + Oxaloacetate => CoA + Citrate, EC 2.3.3.3, 2.3.3.1
   C00024_Acetyl-CoA + C00036_Oxaloacetate + C00001 → C00158_Citrate + C00010_CoA  (cytoplasmic)
   Genes: XP_025338521.1

9. Isocitrate <=> H2O + cis-Aconitate
   C00311_Isocitrate ⇌ C00001 + C00417_cis-Aconitate  (peroxisome)

10. H2O + Acetyl-CoA + Oxaloacetate => CoA + Citrate, EC 2.3.3.3, 2.3.3.1
   C00036_Oxaloacetate + C00001 + C00024_Acetyl-CoA → C00010_CoA + C00158_Citrate  (peroxisome)
   Genes: XP_025338521.1

11. Citrate <=> H2O + cis-Aconitate, EC 4.2.1.3
   C00158_Citrate ⇌ C00001 + C00417_cis-Aconitate  (peroxisome)
   Genes: XP_025336561.1 or XP_025338209.1 or XP_025338697.1

12. (2R,3S)-3-Isopropylmalate <=> alpha-Isopropylmalate, EC 4.2.1.33
   C04411_(2R,3S)-3-Isopropylmalate ⇌ C02504_alpha-Isopropylmalate  (cytoplasmic)
   Genes: XP_025335797.1

13. (R)-2,3-Dihydroxy-3-methylpentanoate + NADP+ <=> (R)-3-Hydroxy-3-methyl-2-oxopentanoate + NADPH + H+
   C06007_(R)-2,3-Dihydroxy-3-methylpentanoate + C00006_NADP+ ⇌ C00005_NADPH + C14463_(R)-3-Hydroxy-3-methyl-2-oxopentanoate + C00080_H+  (mitochondria)
   Genes: XP_025334545.1

14. Isocitrate + NADP+ <=> Oxalosuccinate + NADPH + H+, EC 1.1.1.42
   C00311_Isocitrate + C00006_NADP+ ⇌ C00005_NADPH + C00080_H+ + C05379_Oxalosuccinate  (mitochondria)
   Genes: XP_025335034.1 or XP_025338902.1

15. (R)-2,3-Dihydroxy-3-methylbutanoate + NADP+ <=> 3-Hydroxy-3-methyl-2-oxobutanoic acid + NADPH + H+
   C04272_(R)-2,3-Dihydroxy-3-methylbutanoate + C00006_NADP+ ⇌ C00005_NADPH + C00080_H+ + C04181_3-Hydroxy-3-methyl-2-oxobutanoic acid  (mitochondria)
   Genes: XP_025334545.1

16. Isocitrate + NADP+ <=> 2-Oxoglutarate + CO2 + NADPH + H+, EC 1.1.1.42
   C00311_Isocitrate + C00006_NADP+ ⇌ C00005_NADPH + C00011 + C00080_H+ + C00026_2-Oxoglutarate  (mitochondria)
   Genes: XP_025335034.1 or XP_025338902.1

17. Pyruvate + 2-Oxobutanoate <=> (S)-2-Aceto-2-hydroxybutanoate + CO2, EC 2.2.1.6
   C00109_2-Oxobutanoate + C00022_Pyruvate ⇌ C00011 + C06006_(S)-2-Aceto-2-hydroxybutanoate  (mitochondria)
   Genes: XP_025338499.1 or XP_025339501.1

18. (S)-2-Aceto-2-hydroxybutanoate <=> (R)-3-Hydroxy-3-methyl-2-oxopentanoate, EC 1.1.1.86
   C06006_(S)-2-Aceto-2-hydroxybutanoate ⇌ C14463_(R)-3-Hydroxy-3-methyl-2-oxopentanoate  (mitochondria)
   Genes: XP_025334545.1

19. L-Isoleucine + 2-Oxoglutarate <=> (S)-3-Methyl-2-oxopentanoic acid + L-Glutamate, EC 2.6.1.42
   C00407_L-Isoleucine + C00026_2-Oxoglutarate ⇌ C00671_(S)-3-Methyl-2-oxopentanoic acid + C00025_L-Glutamate  (mitochondria)
   Genes: XP_025337526.1

20. 2-Oxoglutarate + L-Valine <=> L-Glutamate + 3-Methyl-2-oxobutanoic acid, EC 2.6.1.6, 2.6.1.42
   C00026_2-Oxoglutarate + C00183_L-Valine ⇌ C00025_L-Glutamate + C00141_3-Methyl-2-oxobutanoic acid  (mitochondria)
   Genes: XP_025337526.1

21. L-Alanine + 2-Oxoglutarate <=> Pyruvate + L-Glutamate, EC 2.6.1.2
   C00041_L-Alanine + C00026_2-Oxoglutarate ⇌ C00025_L-Glutamate + C00022_Pyruvate  (mitochondria)
   Genes: XP_025338220.1

22. L-Aspartate + 2-Oxoglutarate <=> Oxaloacetate + L-Glutamate, EC 2.6.1.1
   C00049_L-Aspartate + C00026_2-Oxoglutarate ⇌ C00025_L-Glutamate + C00036_Oxaloacetate  (mitochondria)

23. H2O + Acetyl-CoA + Oxaloacetate => CoA + Citrate, EC 2.3.3.16, 2.3.3.3, 2.3.3.1
   C00001 + C00036_Oxaloacetate + C00024_Acetyl-CoA → C00158_Citrate + C00010_CoA  (mitochondria)
   Genes: XP_025338521.1

24. Citrate => Isocitrate, EC 4.2.1.3
   C00158_Citrate → C00311_Isocitrate  (mitochondria)
   Genes: XP_025336561.1 or XP_025338209.1 or XP_025338697.1

25. Isocitrate + NAD+ => 2-Oxoglutarate + CO2 + NADH + H+, EC 1.1.1.41
   C00003_NAD+ + C00311_Isocitrate → C00011 + C00080_H+ + C00026_2-Oxoglutarate + C00004_NADH  (mitochondria)
   Genes: XP_025338627.1 or XP_025339287.1

26. Isocitrate <=> H2O + cis-Aconitate, EC 2.7.1.53
   C00311_Isocitrate ⇌ C00001 + C00417_cis-Aconitate  (mitochondria)
   Genes: XP_025335695.1

27. Citrate <=> H2O + cis-Aconitate, EC 4.2.1.3
   C00158_Citrate ⇌ C00001 + C00417_cis-Aconitate  (mitochondria)
   Genes: XP_025336561.1 or XP_025338209.1 or XP_025338697.1

28. Acetyl-CoA + 3-Methyl-2-oxobutanoic acid + H2O => alpha-Isopropylmalate + CoA, EC 2.3.3.13
   C00001 + C00141_3-Methyl-2-oxobutanoic acid + C00024_Acetyl-CoA → C02504_alpha-Isopropylmalate + C00010_CoA  (mitochondria)
   Genes: XP_025336458.1

29. Oxalosuccinate => 2-Oxoglutarate + CO2, EC 1.1.1.42
   C05379_Oxalosuccinate → C00011 + C00026_2-Oxoglutarate  (mitochondria)
   Genes: XP_025335034.1 or XP_025338902.1

30. (R)-2,3-Dihydroxy-3-methylpentanoate => (S)-3-Methyl-2-oxopentanoic acid + H2O, EC 4.2.1.9
   C06007_(R)-2,3-Dihydroxy-3-methylpentanoate → C00671_(S)-3-Methyl-2-oxopentanoic acid + C00001  (mitochondria)
   Genes: XP_025335663.1

31. (R)-2,3-Dihydroxy-3-methylbutanoate => H2O + 3-Methyl-2-oxobutanoic acid, EC 4.2.1.9
   C04272_(R)-2,3-Dihydroxy-3-methylbutanoate → C00141_3-Methyl-2-oxobutanoic acid + C00001  (cytoplasmic)
   Genes: XP_025335663.1

32. 2-Oxoglutarate + L-Valine <=> L-Glutamate + 3-Methyl-2-oxobutanoic acid, EC 2.6.1.42, 2.6.1.6
   C00183_L-Valine + C00026_2-Oxoglutarate ⇌ C00141_3-Methyl-2-oxobutanoic acid + C00025_L-Glutamate  (cytoplasmic)
   Genes: XP_025337526.1

33. N-Acetylornithine + 2-Oxoglutarate <=> N-Acetyl-L-glutamate 5-semialdehyde + L-Glutamate, EC 2.6.1.11
   C00437_N-Acetylornithine + C00026_2-Oxoglutarate ⇌ C00025_L-Glutamate + C01250_N-Acetyl-L-glutamate 5-semialdehyde  (cytoplasmic)
   Genes: XP_025337045.1

34. L-Glutamate + N-Acetylornithine <=> N-Acetyl-L-glutamate + L-Ornithine, EC 2.3.1.35
   C00437_N-Acetylornithine + C00025_L-Glutamate ⇌ C00624_N-Acetyl-L-glutamate + C00077_L-Ornithine  (cytoplasmic)
   Genes: XP_025335884.1

35. ATP + N-Acetyl-L-glutamate <=> ADP + N-Acetyl-L-glutamate 5-phosphate, EC 2.7.2.8
   C00002_ATP + C00624_N-Acetyl-L-glutamate ⇌ C00008_ADP + C04133_N-Acetyl-L-glutamate 5-phosphate  (cytoplasmic)
   Genes: XP_025337400.1

36. NADPH + N-Acetyl-L-glutamate 5-phosphate + H+ => Orthophosphate + NADP+ + N-Acetyl-L-glutamate 5-semialdehyde, EC 1.2.1.38
   C00005_NADPH + C04133_N-Acetyl-L-glutamate 5-phosphate + C00080_H+ → C00009_Orthophosphate + C00006_NADP+ + C01250_N-Acetyl-L-glutamate 5-semialdehyde  (cytoplasmic)
   Genes: XP_025337400.1

37. Isocitrate + NADP+ <=> Oxalosuccinate + NADPH + H+, EC 1.1.1.42
   C00006_NADP+ + C00311_Isocitrate ⇌ C00005_NADPH + C05379_Oxalosuccinate + C00080_H+  (cytoplasmic)
   Genes: XP_025335034.1 or XP_025338902.1

38. NADPH + H+ + 4-Phospho-L-aspartate => Orthophosphate + NADP+ + L-Aspartate 4-semialdehyde, EC 1.2.1.11
   C00005_NADPH + C00080_H+ + C03082_4-Phospho-L-aspartate → C00441_L-Aspartate 4-semialdehyde + C00009_Orthophosphate + C00006_NADP+  (cytoplasmic)
   Genes: XP_025334725.1

39. Isocitrate + NADP+ <=> 2-Oxoglutarate + CO2 + NADPH + H+, EC 1.1.1.42
   C00006_NADP+ + C00311_Isocitrate ⇌ C00005_NADPH + C00026_2-Oxoglutarate + C00080_H+ + C00011  (cytoplasmic)
   Genes: XP_025335034.1 or XP_025338902.1

40. 2-Oxobutanoate + CO2 + NADH + H+ <=> D-erythro-3-Methylmalate + NAD+, EC 1.1.1.85
   C00004_NADH + C00080_H+ + C00109_2-Oxobutanoate + C00011 ⇌ C00003_NAD+ + C06032_D-erythro-3-Methylmalate  (cytoplasmic)
   Genes: XP_025335475.1

41. (2R,3S)-3-Isopropylmalate + NAD+ => (2S)-2-Isopropyl-3-oxosuccinate + NADH + H+, EC 1.1.1.85
   C04411_(2R,3S)-3-Isopropylmalate + C00003_NAD+ → C00004_NADH + C00080_H+ + C04236_(2S)-2-Isopropyl-3-oxosuccinate  (cytoplasmic)
   Genes: XP_025335475.1

42. (2R,3S)-3-Isopropylmalate + NAD+ <=> 4-Methyl-2-oxopentanoate + CO2 + NADH + H+, EC 1.1.1.85
   C04411_(2R,3S)-3-Isopropylmalate + C00003_NAD+ ⇌ C00233_4-Methyl-2-oxopentanoate + C00004_NADH + C00080_H+ + C00011  (cytoplasmic)
   Genes: XP_025335475.1

43. Homoisocitrate + NAD+ <=> 2-Oxoadipate + CO2 + NADH + H+, EC 1.1.1.87, 1.1.1.286
   C05662_Homoisocitrate + C00003_NAD+ ⇌ C00004_NADH + C00322_2-Oxoadipate + C00080_H+ + C00011  (cytoplasmic)
   Genes: XP_025337728.1

44. L-2-Aminoadipate + 2-Oxoglutarate <=> 2-Oxoadipate + L-Glutamate, EC 2.6.1.39
   C00956_L-2-Aminoadipate + C00026_2-Oxoglutarate ⇌ C00322_2-Oxoadipate + C00025_L-Glutamate  (cytoplasmic)
   Genes: XP_025338163.1

45. L-Phenylalanine + 2-Oxoglutarate <=> Phenylpyruvate + L-Glutamate, EC 2.6.1.57, 2.6.1.5, 2.6.1.1, 2.6.1.9
   C00026_2-Oxoglutarate + C00079_L-Phenylalanine ⇌ C00166_Phenylpyruvate + C00025_L-Glutamate  (cytoplasmic)
   Genes: XP_025334622.1 or XP_025338163.1 or XP_025339021.1

46. L-Tyrosine + 2-Oxoglutarate <=> 3-(4-Hydroxyphenyl)pyruvate + L-Glutamate, EC 2.6.1.57, 2.6.1.5, 2.6.1.1, 2.6.1.9
   C00082_L-Tyrosine + C00026_2-Oxoglutarate ⇌ C01179_3-(4-Hydroxyphenyl)pyruvate + C00025_L-Glutamate  (cytoplasmic)
   Genes: XP_025334622.1 or XP_025338163.1 or XP_025339021.1

47. Acetyl-CoA + L-Glutamate => CoA + N-Acetyl-L-glutamate, EC 2.3.1.1
   C00024_Acetyl-CoA + C00025_L-Glutamate → C00010_CoA + C00624_N-Acetyl-L-glutamate  (cytoplasmic)
   Genes: XP_025335884.1

48. L-Leucine + 2-Oxoglutarate <=> 4-Methyl-2-oxopentanoate + L-Glutamate, EC 2.6.1.42, 2.6.1.67, 2.6.1.6
   C00123_L-Leucine + C00026_2-Oxoglutarate ⇌ C00233_4-Methyl-2-oxopentanoate + C00025_L-Glutamate  (cytoplasmic)
   Genes: XP_025337526.1

49. L-Aspartate + 2-Oxoglutarate <=> Oxaloacetate + L-Glutamate, EC 2.6.1.1
   C00049_L-Aspartate + C00026_2-Oxoglutarate ⇌ C00036_Oxaloacetate + C00025_L-Glutamate  (cytoplasmic)

50. (2S)-2-Isopropyl-3-oxosuccinate => 4-Methyl-2-oxopentanoate + CO2, EC 1.1.1.85
   C04236_(2S)-2-Isopropyl-3-oxosuccinate → C00233_4-Methyl-2-oxopentanoate + C00011  (cytoplasmic)
   Genes: XP_025335475.1 or XP_025338347.1 or XP_025338697.1 or XP_025339066.1 or XP_025339087.1

51. Isocitrate + NAD+ => 2-Oxoglutarate + CO2 + NADH + H+, EC 1.1.1.286, 1.1.1.41
   C00003_NAD+ + C00311_Isocitrate → C00026_2-Oxoglutarate + C00004_NADH + C00080_H+ + C00011  (cytoplasmic)
   Genes: XP_025338627.1 or XP_025339287.1

52. Oxalosuccinate => 2-Oxoglutarate + CO2, EC 1.1.1.42
   C05379_Oxalosuccinate → C00026_2-Oxoglutarate + C00011  (cytoplasmic)
   Genes: XP_025335034.1 or XP_025338902.1

53. 2 Pyruvate => CO2 + (S)-2-Acetolactate, EC 2.2.1.6
   2 C00022_Pyruvate → C06010_(S)-2-Acetolactate + C00011  (cytoplasmic)
   Genes: XP_025338499.1 or XP_025339501.1

54. (S)-2-Acetolactate <=> 3-Hydroxy-3-methyl-2-oxobutanoic acid, EC 5.4.99.3
   C06010_(S)-2-Acetolactate ⇌ C04181_3-Hydroxy-3-methyl-2-oxobutanoic acid  (cytoplasmic)
   Genes: XP_025334545.1

55. ATP + L-Aspartate => ADP + 4-Phospho-L-aspartate, EC 2.7.2.4
   C00049_L-Aspartate + C00002_ATP → C00008_ADP + C03082_4-Phospho-L-aspartate  (cytoplasmic)
   Genes: XP_025339019.1

Genes: XP_025338521.1, XP_025338259.1, XP_025335797.1, XP_025337045.1, XP_025335475.1, XP_025336561.1, XP_025338209.1, XP_025338697.1, XP_025335034.1, XP_025338902.1, XP_025334545.1, XP_025334802.1, XP_025335660.1, XP_025337526.1, XP_025338627.1, XP_025339287.1, XP_025335884.1, XP_025335663.1, XP_025334725.1, XP_025334622.1, XP_025338163.1, XP_025339021.1, XP_025337400.1, XP_025338220.1, XP_025336458.1, XP_025337728.1, XP_025338499.1, XP_025339501.1, XP_025339019.1, XP_025338347.1, XP_025339066.1, XP_025339087.1, XP_025335695.1

Subsystem: 2-Oxocarboxylic acid metabolism